guanine and guanosine salvage in an organism or community that the file does not name
Subsystem of Mada85 (Talon-Jost/SynCom), a genome-scale metabolic model of an organism or community that the file does not name. It holds 18 reactions and 2 genes.

reaction | equation | compartment | EC | gene rule | PMID
rxn01138_c0: Adenosine:phosphate alpha-D-ribosyltransferase | Phosphate + Adenosine <-> Adenine + Ribose 1-phosphate | cytosol | 2.4.2.1 | gnl_DSMZ_unitig_0_quiver_consensus_2405958_2406749 | -
rxn00139_c0: AMP:diphosphate phospho-D-ribosyltransferase | PRPP + Adenine -> PPi + H+ + AMP | cytosol | 2.4.2.8 | - | -
rxn01859_c0: Deoxyadenosine:orthophosphate ribosyltransferase | Phosphate + Deoxyadenosine <-> Adenine + deoxyribose-1-phosphate | cytosol | 2.4.2.1 | gnl_DSMZ_unitig_0_quiver_consensus_2405958_2406749 | -
rxn01446_c0: Deoxyguanosine:orthophosphate ribosyltransferase | Phosphate + Deoxyguanosine <-> Guanine + deoxyribose-1-phosphate | cytosol | 2.4.2.2, 2.4.2.4 | gnl_DSMZ_unitig_0_quiver_consensus_2405958_2406749 or gnl_DSMZ_unitig_0_quiver_consensus_2413443_2412280 | -
rxn00915_c0: GMP:diphosphate 5-phospho-alpha-D-ribosyltransferase | PRPP + Guanine -> PPi + H+ + GMP | cytosol | 2.4.2.8 | - | -
rxn01548_c0: guanosine:phosphate alpha-D-ribosyltransferase | Phosphate + Guanosine <-> Ribose 1-phosphate + Guanine | cytosol | 2.4.2.1 | gnl_DSMZ_unitig_0_quiver_consensus_2405958_2406749 | -
rxn01358_c0: inosine:phosphate alpha-D-ribosyltransferase | Phosphate + Inosine <-> Ribose 1-phosphate + HYXN | cytosol | 2.4.2.1 | gnl_DSMZ_unitig_0_quiver_consensus_2405958_2406749 | -
rxn00836_c0: IMP:diphosphate phospho-D-ribosyltransferase | PRPP + HYXN -> PPi + H+ + IMP | cytosol | 2.4.2.8 | - | -
rxn01985_c0: Deoxyinosine:orthophosphate ribosyltransferase | Phosphate + Deoxyinosine <-> HYXN + deoxyribose-1-phosphate | cytosol | 2.4.2.2, 2.4.2.4 | gnl_DSMZ_unitig_0_quiver_consensus_2405958_2406749 or gnl_DSMZ_unitig_0_quiver_consensus_2413443_2412280 | -
rxn01799_c0: deoxyuridine:orthophosphate 2-deoxy-D-ribosyltransferase | Phosphate + Deoxyuridine <-> Uracil + deoxyribose-1-phosphate | cytosol | 2.4.2.2, 2.4.2.4 | gnl_DSMZ_unitig_0_quiver_consensus_2405958_2406749 or gnl_DSMZ_unitig_0_quiver_consensus_2413443_2412280 | -
rxn01684_c0: purine-nucleoside:phosphate ribosyltransferase | Phosphate + Nebularine <-> Ribose 1-phosphate + Purine | cytosol | 2.4.2.1 | gnl_DSMZ_unitig_0_quiver_consensus_2405958_2406749 | -
rxn01646_c0: N-Ribosylnicotinamide:orthophosphate ribosyltransferase | Phosphate + N-Ribosylnicotinamide -> H+ + Ribose 1-phosphate + Nicotinamide | cytosol | 2.4.2.1 | gnl_DSMZ_unitig_0_quiver_consensus_2405958_2406749 | -
rxn01647_c0: Nicotinate D-ribonucleoside:orthophosphate ribosyltransferase | Phosphate + Nicotinate D-ribonucleoside -> H+ + Ribose 1-phosphate + Niacin | cytosol | 2.4.2.1 | gnl_DSMZ_unitig_0_quiver_consensus_2405958_2406749 | -
rxn01649_c0: Xanthosine:orthophosphate ribosyltransferase | Phosphate + Xanthosine -> Ribose 1-phosphate + XAN | cytosol | 2.4.2.1 | gnl_DSMZ_unitig_0_quiver_consensus_2405958_2406749 | -
rxn01544_c0: XMP:pyrophosphate phosphoribosyltransferase | PRPP + XAN -> PPi + H+ + XMP | cytosol | 2.4.2.8 | - | -
rxn11765_c0: 6-thioinosine 5'-monophosphate:diphosphate phospho-D-ribosyltransferase | PRPP + Mercaptopurine <-> PPi + 6-Thioinosine 5'-monophosphate | cytosol | 2.4.2.8 | - | -
rxn11766_c0: 6-methylthiopurine 5'-monophosphate ribonucleotide:diphosphate phospho-D-ribosyltransferase | PRPP + 6-Methylmercaptopurine -> PPi + 6-Methylthioinosine-5'-monophosphate | cytosol | 2.4.2.8 | - | -
rxn11773_c0: 6-thioguanosine monophosphate:diphosphate phospho-D-ribosyltransferase | PRPP + Thioguanine <-> PPi + 6-Thioguanosine monophosphate | cytosol | 2.4.2.8 | - | -